One subsystem of Serinicoccus-marinus (paromita98/RECONSTRUCTION-OF-GENOME-SCALE-METABOLIC-MODEL), a genome-scale metabolic model of Serinicoccus marinus: 57 reactions and 6 genes.

- H+ + NADH + (2E)-Dodecenoyl-[acp] -> NAD + Dodecanoyl-ACP in the cytosol. Dodecanoyl-[acyl-carrier protein]:malonyl-CoA C-acyltransferase(decarboxylating, oxoacyl- and enoyl-reducing) (EC 2.3.1.86), encoded by NZ_CP043808_1_105929_107392 or NZ_CP043808_1_2447651_2446158 or NZ_CP043808_1_2898761_2900296.
- H+ + Dodecanoyl-ACP + Malonyl-acyl-carrierprotein- -> CO2 + 3-oxotetradecanoyl-acp + ACP in the cytosol. dodecanoyl-[acyl-carrier-protein]:malonyl-[acyl-carrier-protein] C-acyltransferase (decarboxylating) (EC 2.3.1.180), encoded by NZ_CP043808_1_105929_107392 or NZ_CP043808_1_1947815_1948801 or NZ_CP043808_1_1949276_1950505 or NZ_CP043808_1_2447651_2446158 or NZ_CP043808_1_2898761_2900296.
- NADP + HMA <-> H+ + NADPH + 3-oxotetradecanoyl-acp in the cytosol. (3R)-3-Hydroxytetradecanoyl-[acyl-carrier-protein]:NADP+ oxidoreductase (EC 2.3.1.86), encoded by NZ_CP043808_1_105929_107392 or NZ_CP043808_1_1749293_1748589 or NZ_CP043808_1_2447651_2446158 or NZ_CP043808_1_2898761_2900296.
- (R)-3-Hydroxybutanoyl-[acyl-carrier protein] -> H2O + But-2-enoyl-[acyl-carrier protein] in the cytosol. (3R)-3-Hydroxybutanoyl-[acyl-carrier-protein] hydro-lyase (EC 4.2.1.59, 4.2.1.58, 4.2.1.60, 4.2.1.61), no gene assigned.
- H+ + NADH + But-2-enoyl-[acyl-carrier protein] -> NAD + Butyryl-ACP in the cytosol. Butyryl-[acyl-carrier protein]:malonyl-CoA C-acyltransferase(decarboxylating, oxoacyl- and enoyl-reducing) (EC 2.3.1.86), encoded by NZ_CP043808_1_105929_107392 or NZ_CP043808_1_2447651_2446158 or NZ_CP043808_1_2898761_2900296.
- H+ + Butyryl-ACP + Malonyl-acyl-carrierprotein- -> CO2 + 3-Oxohexanoyl-[acp] + ACP in the cytosol. butyryl-[acyl-carrier protein]:malonyl-[acyl-carrier-protein] C-acyltransferase (decarboxylating) (EC 2.3.1.180), encoded by NZ_CP043808_1_105929_107392 or NZ_CP043808_1_1947815_1948801 or NZ_CP043808_1_1949276_1950505 or NZ_CP043808_1_2447651_2446158 or NZ_CP043808_1_2898761_2900296.
- NADP + D-3-Hydroxyhexanoyl-[acp] <-> H+ + NADPH + 3-Oxohexanoyl-[acp] in the cytosol. (3R)-3-Hydroxyhexanoyl-[acyl-carrier-protein]:NADP+ oxidoreductase (EC 2.3.1.86), encoded by NZ_CP043808_1_105929_107392 or NZ_CP043808_1_1749293_1748589 or NZ_CP043808_1_2447651_2446158 or NZ_CP043808_1_2898761_2900296.
- (R)-3-Hydroxyacyl-[acyl-carrier protein] <-> H2O + But-2-enoyl-[acyl-carrier protein] in the cytosol. 3-hydroxyacyl-[acyl-carrier-protein] dehydratase (n-C4:0) (EC 4.2.1.59, 4.2.1.58, 4.2.1.60, 4.2.1.61), no gene assigned.
- D-3-Hydroxyhexanoyl-[acp] <-> H2O + (2E)-Hexenoyl-[acp] in the cytosol. (3R)-3-Hydroxybutanoyl-[acyl-carrier-protein] hydro-lyase (EC 2.3.1.86), encoded by NZ_CP043808_1_105929_107392 or NZ_CP043808_1_2447651_2446158 or NZ_CP043808_1_2898761_2900296.
- H+ + NADH + (2E)-Hexenoyl-[acp] -> NAD + Hexanoyl-ACP in the cytosol. Hexanoyl-[acyl-carrier protein]:malonyl-CoA C-acyltransferase(decarboxylating, oxoacyl- and enoyl-reducing) (EC 2.3.1.86), encoded by NZ_CP043808_1_105929_107392 or NZ_CP043808_1_2447651_2446158 or NZ_CP043808_1_2898761_2900296.
- H+ + Hexanoyl-ACP + Malonyl-acyl-carrierprotein- -> CO2 + 3-oxooctanoyl-acp + ACP in the cytosol. hexanoyl-[acyl-carrier protein]:malonyl-[acyl-carrier-protein] C-acyltransferase (decarboxylating) (EC 2.3.1.180), encoded by NZ_CP043808_1_105929_107392 or NZ_CP043808_1_1947815_1948801 or NZ_CP043808_1_1949276_1950505 or NZ_CP043808_1_2447651_2446158 or NZ_CP043808_1_2898761_2900296.
- NADP + (R)-3-Hydroxyoctanoyl-[acyl-carrier protein] <-> H+ + NADPH + 3-oxooctanoyl-acp in the cytosol. (3R)-3-Hydroxyoctanoyl-[acyl-carrier-protein]:NADP+ oxidoreductase (EC 2.3.1.86), encoded by NZ_CP043808_1_105929_107392 or NZ_CP043808_1_1749293_1748589 or NZ_CP043808_1_2447651_2446158 or NZ_CP043808_1_2898761_2900296.
- R-3-hydroxypalmitoyl-acyl-carrierprotein- <-> H2O + (2E)-Hexadecenoyl-[acp] in the cytosol. (3R)-3-Hydroxypalmitoyl-[acyl-carrier-protein] hydro-lyase (EC 2.3.1.86), encoded by NZ_CP043808_1_105929_107392 or NZ_CP043808_1_2447651_2446158 or NZ_CP043808_1_2898761_2900296.
- H+ + NADH + (2E)-Hexadecenoyl-[acp] -> NAD + hexadecanoyl-acp in the cytosol. Hexadecanoyl-[acyl-carrier protein]:malonyl-CoA C-acyltransferase(decarboxylating, oxoacyl- and enoyl-reducing) (EC 2.3.1.86), encoded by NZ_CP043808_1_105929_107392 or NZ_CP043808_1_2447651_2446158 or NZ_CP043808_1_2898761_2900296.
- H+ + NADH + (2E)-Hexadecenoyl-[acp] -> NAD + Palmitoyl-ACP in the cytosol. trans hexadecenoyl-[acp] reductase (EC 1.3.1.9), no gene assigned.
- H+ + Malonyl-acyl-carrierprotein- + Palmitoyl-ACP -> CO2 + ACP + 3-Oxooctadecanoyl-[acyl-carrier protein] in the cytosol. 3-oxoacyl-[acyl-carrier-protein] synthase (n-C18:0) (EC 2.3.1.179, 2.3.1.41), encoded by NZ_CP043808_1_1949276_1950505.
- H+ + NADPH + 3-Oxooctadecanoyl-[acyl-carrier protein] <-> NADP + R-3-Hydroxyoctadecanoyl-acyl-carrierprotein- in the cytosol. 3-oxoacyl-[acyl-carrier-protein] reductase (n-C18:0) (EC 1.1.1.100), encoded by NZ_CP043808_1_1749293_1748589.
- R-3-Hydroxyoctadecanoyl-acyl-carrierprotein- -> H2O + trans-octadec-2-enoyl-[acyl-carrier protein] in the cytosol. 3-hydroxyacyl-[acyl-carrier-protein] dehydratase (n-C18:0) (EC 4.2.1.59, 4.2.1.58, 4.2.1.60, 4.2.1.61), no gene assigned.
- (R)-3-Hydroxyoctanoyl-[acyl-carrier protein] -> H2O + (2E)-Octenoyl-[acp] in the cytosol. (3R)-3-Hydroxybutanoyl-[acyl-carrier-protein] hydro-lyase (EC 2.3.1.86), encoded by NZ_CP043808_1_105929_107392 or NZ_CP043808_1_2447651_2446158 or NZ_CP043808_1_2898761_2900296.
- H+ + NADH + (2E)-Octenoyl-[acp] -> NAD + Octanoyl-ACP in the cytosol. Octanoyl-[acyl-carrier protein]:malonyl-CoA C-acyltransferase(decarboxylating, oxoacyl- and enoyl-reducing) (EC 2.3.1.86), encoded by NZ_CP043808_1_105929_107392 or NZ_CP043808_1_2447651_2446158 or NZ_CP043808_1_2898761_2900296.
- H+ + Octanoyl-ACP + Malonyl-acyl-carrierprotein- -> CO2 + 3-oxodecanoyl-acp + ACP in the cytosol. Octanoyl-[acyl-carrier protein]:malonyl-[acyl-carrier-protein] C-acyltransferase (decarboxylating) (EC 2.3.1.180), encoded by NZ_CP043808_1_105929_107392 or NZ_CP043808_1_1947815_1948801 or NZ_CP043808_1_1949276_1950505 or NZ_CP043808_1_2447651_2446158 or NZ_CP043808_1_2898761_2900296.
- H+ + NADPH + 3-oxodecanoyl-acp -> NADP + (R)-3-Hydroxydecanoyl-[acyl-carrier protein] in the cytosol. (3R)-3-Hydroxydecanoyl-[acyl-carrier-protein]:NADP+ oxidoreductase (EC 2.3.1.86), encoded by NZ_CP043808_1_105929_107392 or NZ_CP043808_1_1749293_1748589 or NZ_CP043808_1_2447651_2446158 or NZ_CP043808_1_2898761_2900296.
- (R)-3-Hydroxydecanoyl-[acyl-carrier protein] <-> H2O + (2E)-Decenoyl-[acp] in the cytosol. (3R)-3-Hydroxybutanoyl-[acyl-carrier-protein] hydro-lyase (EC 2.3.1.86), encoded by NZ_CP043808_1_105929_107392 or NZ_CP043808_1_2447651_2446158 or NZ_CP043808_1_2898761_2900296.
- H+ + NADH + (2E)-Decenoyl-[acp] -> NAD + Decanoyl-ACP in the cytosol. Decanoyl-[acyl-carrier protein]:malonyl-CoA C-acyltransferase(decarboxylating, oxoacyl- and enoyl-reducing) (EC 2.3.1.86), encoded by NZ_CP043808_1_105929_107392 or NZ_CP043808_1_2447651_2446158 or NZ_CP043808_1_2898761_2900296.
- H+ + Decanoyl-ACP + Malonyl-acyl-carrierprotein- -> CO2 + 3-oxododecanoyl-acp + ACP in the cytosol. Decanoyl-[acyl-carrier protein]:malonyl-[acyl-carrier-protein] C-acyltransferase (decarboxylating) (EC 2.3.1.180), encoded by NZ_CP043808_1_105929_107392 or NZ_CP043808_1_1947815_1948801 or NZ_CP043808_1_1949276_1950505 or NZ_CP043808_1_2447651_2446158 or NZ_CP043808_1_2898761_2900296.
- NADP + D-3-Hydroxydodecanoyl-[acp] <-> H+ + NADPH + 3-oxododecanoyl-acp in the cytosol. (3R)-3-Hydroxydodecanoyl-[acyl-carrier-protein]:NADP+ oxidoreductase (EC 2.3.1.86), encoded by NZ_CP043808_1_105929_107392 or NZ_CP043808_1_1749293_1748589 or NZ_CP043808_1_2447651_2446158 or NZ_CP043808_1_2898761_2900296.
- HMA <-> H2O + (2E)-Tetradecenoyl-[acp] in the cytosol. (3R)-3-Hydroxypalmitoyl-[acyl-carrier-protein] hydro-lyase (EC 2.3.1.86), encoded by NZ_CP043808_1_105929_107392 or NZ_CP043808_1_2447651_2446158 or NZ_CP043808_1_2898761_2900296.
- H+ + NADH + (2E)-Tetradecenoyl-[acp] -> NAD + Myristoyl-ACP in the cytosol. Tetradecanoyl-[acyl-carrier protein]:malonyl-CoA C-acyltransferase(decarboxylating, oxoacyl- and enoyl-reducing) (EC 2.3.1.86), encoded by NZ_CP043808_1_105929_107392 or NZ_CP043808_1_2447651_2446158 or NZ_CP043808_1_2898761_2900296.
- H+ + Myristoyl-ACP + Malonyl-acyl-carrierprotein- -> CO2 + 3-oxohexadecanoyl-acp + ACP in the cytosol. Tetradecanoyl-[acyl-carrier protein]:malonyl-[acyl-carrier-protein] C-acyltransferase (decarboxylating) (EC 2.3.1.180), encoded by NZ_CP043808_1_105929_107392 or NZ_CP043808_1_1947815_1948801 or NZ_CP043808_1_1949276_1950505 or NZ_CP043808_1_2447651_2446158 or NZ_CP043808_1_2898761_2900296.
- NADP + R-3-hydroxypalmitoyl-acyl-carrierprotein- <-> H+ + NADPH + 3-oxohexadecanoyl-acp in the cytosol. (3R)-3-Hydroxypalmitoyl-[acyl-carrier-protein]:NADP+ oxidoreductase (EC 2.3.1.86), encoded by NZ_CP043808_1_105929_107392 or NZ_CP043808_1_1749293_1748589 or NZ_CP043808_1_2447651_2446158 or NZ_CP043808_1_2898761_2900296.
- NADP + (R)-3-Hydroxybutanoyl-[acyl-carrier protein] <-> H+ + NADPH + Acetoacetyl-ACP in the cytosol. (3R)-3-Hydroxybutanoyl-[acyl-carrier protein]:NADP+ oxidoreductase (EC 2.3.1.86), encoded by NZ_CP043808_1_105929_107392 or NZ_CP043808_1_1749293_1748589 or NZ_CP043808_1_2447651_2446158 or NZ_CP043808_1_2898761_2900296.
- H+ + NADH + trans-2,3-Dehydroacyl-[acyl-carrier protein] -> NAD + Acyl-[acyl-carrier protein] in the cytosol. acyl-[acyl-carrier-protein]:NAD+ oxidoreductase (EC 1.3.1.9), no gene assigned.
- R-3-hydroxypalmitoyl-acyl-carrierprotein- <-> H2O + 2-Hexadecenoyl-[acyl-carrier protein] in the cytosol. (3R)-3-Hydroxypalmitoyl-[acyl-carrier protein] hydro-lyase (EC 4.2.1.59, 4.2.1.58, 4.2.1.60, 4.2.1.61), no gene assigned.
- H+ + NADH + (2E)-Octadecenoyl-[acp] -> NAD + Stearoyl-[acyl-carrier protein] in the cytosol. rxn07579 (EC 1.3.1.9), no gene assigned.
- H+ + Malonyl-acyl-carrierprotein- + cis-dec-3-enoyl-[acyl-carrier protein] -> CO2 + ACP + 3-oxo-cis-dodec-5-enoyl-[acyl-carrier protein] in the cytosol. 3-oxoacyl-[acyl-carrier-protein] synthase (n-C12:1) (EC 2.3.1.179, 2.3.1.41), encoded by NZ_CP043808_1_1949276_1950505.
- H+ + NADPH + 3-oxo-cis-dodec-5-enoyl-[acyl-carrier protein] <-> NADP + (R)-3-hydroxy-cis-dodec-5-enoyl-[acyl-carrier protein] in the cytosol. 3-oxoacyl-[acyl-carrier-protein] reductase (n-C12:1) (EC 1.1.1.100), encoded by NZ_CP043808_1_1749293_1748589.
- (R)-3-hydroxy-cis-dodec-5-enoyl-[acyl-carrier protein] -> H2O + trans-3-cis-5-dodecenoyl-[acyl-carrier protein] in the cytosol. 3-hydroxyacyl-[acyl-carrier-protein] dehydratase (n-C12:1) (EC 4.2.1.59, 4.2.1.58, 4.2.1.60, 4.2.1.61), no gene assigned.
- H+ + NADH + trans-3-cis-5-dodecenoyl-[acyl-carrier protein] <-> NAD + cis-dodec-5-enoyl-[acyl-carrier protein] in the cytosol. enoyl-[acyl-carrier-protein] reductase (NADH) (n-C12:1) (EC 1.3.1.9), no gene assigned.
- H+ + Malonyl-acyl-carrierprotein- + cis-dodec-5-enoyl-[acyl-carrier protein] -> CO2 + ACP + 3-oxo-cis-myristol-7-eoyl-[acyl-carrier protein] in the cytosol. 3-oxoacyl-[acyl-carrier-protein] synthase (n-C14:1) (EC 2.3.1.179, 2.3.1.41), encoded by NZ_CP043808_1_1949276_1950505.
- H+ + NADPH + 3-oxo-cis-myristol-7-eoyl-[acyl-carrier protein] <-> NADP + (R)-3-hydroxy-cis-myristol-7-eoyl-[acyl-carrier protein] in the cytosol. 3-oxoacyl-[acyl-carrier-protein] reductase (n-C14:1) (EC 1.1.1.100), encoded by NZ_CP043808_1_1749293_1748589.
- (R)-3-hydroxy-cis-myristol-7-eoyl-[acyl-carrier protein] -> H2O + trans-3-cis-7-myristoleoyl-[acyl-carrier protein] in the cytosol. 3-hydroxyacyl-[acyl-carrier-protein] dehydratase (n-C14:1) (EC 4.2.1.59, 4.2.1.58, 4.2.1.60, 4.2.1.61), no gene assigned.
- H+ + NADH + trans-3-cis-7-myristoleoyl-[acyl-carrier protein] <-> NAD + Tetradecenoyl-ACP in the cytosol. enoyl-[acyl-carrier-protein] reductase (NADH) (n-C14:1) (EC 1.3.1.9), no gene assigned.
- H+ + Malonyl-acyl-carrierprotein- + Tetradecenoyl-ACP -> CO2 + ACP + 3-oxo-cis-palm-9-eoyl-[acyl-carrier protein] in the cytosol. 3-oxoacyl-[acyl-carrier-protein] synthase (n-C16:1) (EC 2.3.1.179, 2.3.1.41), encoded by NZ_CP043808_1_1949276_1950505.
- H+ + NADPH + 3-oxo-cis-palm-9-eoyl-[acyl-carrier protein] <-> NADP + (R)-3-hydroxy-cis-palm-9-eoyl-[acyl-carrier protein] in the cytosol. 3-oxoacyl-[acyl-carrier-protein] reductase (n-C16:1) (EC 1.1.1.100), encoded by NZ_CP043808_1_1749293_1748589.
- (R)-3-hydroxy-cis-palm-9-eoyl-[acyl-carrier protein] -> H2O + trans-3-cis-9-palmitoleoyl-[acyl-carrier protein] in the cytosol. 3-hydroxyacyl-[acyl-carrier-protein] dehydratase (n-C16:1) (EC 4.2.1.59, 4.2.1.58, 4.2.1.60, 4.2.1.61), no gene assigned.
- H+ + NADH + trans-3-cis-9-palmitoleoyl-[acyl-carrier protein] <-> NAD + Hexadecenoyl-ACP in the cytosol. enoyl-[acyl-carrier-protein] reductase (NADH) (n-C16:1) (EC 1.3.1.9), no gene assigned.
- H+ + Malonyl-acyl-carrierprotein- + Hexadecenoyl-ACP -> CO2 + ACP + 3-oxo-cis-vacc-11-enoyl-[acyl-carrier protein] in the cytosol. 3-oxoacyl-[acyl-carrier-protein] synthase (n-C18:1) (EC 2.3.1.179, 2.3.1.41), encoded by NZ_CP043808_1_1949276_1950505.
- H+ + NADPH + 3-oxo-cis-vacc-11-enoyl-[acyl-carrier protein] <-> NADP + (R)-3-hydroxy-cis-vacc-11-enoyl-[acyl-carrier protein] in the cytosol. 3-oxoacyl-[acyl-carrier-protein] reductase (n-C18:1) (EC 1.1.1.100), encoded by NZ_CP043808_1_1749293_1748589.
- (R)-3-hydroxy-cis-vacc-11-enoyl-[acyl-carrier protein] -> H2O + trans-3-cis-11-vacceoyl-[acyl-carrier protein] in the cytosol. 3-hydroxyacyl-[acyl-carrier-protein] dehydratase (n-C18:1) (EC 4.2.1.59, 4.2.1.58, 4.2.1.60, 4.2.1.61), no gene assigned.
- H+ + NADH + trans-3-cis-11-vacceoyl-[acyl-carrier protein] <-> NAD + Octadecenoyl-ACP in the cytosol. enoyl-[acyl-carrier-protein] reductase (NADH) (n-C18:1) (EC 1.3.1.9), no gene assigned.
- 12 H+ + 8 NADPH + 4 Malonyl-acyl-carrierprotein- + Iso-C6:0 ACP -> 4 H2O + 4 CO2 + 8 NADP + 4 ACP + Iso-C14:0 ACP in the cytosol. b-ketoacyl synthetase (Iso-C14:0) (EC 2.3.1.179, 2.3.1.41), encoded by NZ_CP043808_1_1949276_1950505.
- 12 H+ + 8 NADPH + 4 Malonyl-acyl-carrierprotein- + Iso-C7:0 ACP -> 4 H2O + 4 CO2 + 8 NADP + 4 ACP + iso-C15:0 ACP in the cytosol. b-ketoacyl synthetase (Iso-C15:0) (EC 2.3.1.179, 2.3.1.41), encoded by NZ_CP043808_1_1949276_1950505.
- 15 H+ + 10 NADPH + 5 Malonyl-acyl-carrierprotein- + Fatty Acid (n-C5:0 ACP) -> 5 H2O + 5 CO2 + 10 NADP + 5 ACP + pentadecanoyl-ACP (n-C15:0ACP) in the cytosol. b-ketoacyl synthetase (C15:0) (EC 2.3.1.179, 2.3.1.41), encoded by NZ_CP043808_1_1949276_1950505.
- 15 H+ + 10 NADPH + 5 Malonyl-acyl-carrierprotein- + Iso-C6:0 ACP -> 5 H2O + 5 CO2 + 10 NADP + 5 ACP + Iso-C16:0 ACP in the cytosol. b-ketoacyl synthetase (Iso-C16:0) (EC 2.3.1.179, 2.3.1.41), encoded by NZ_CP043808_1_1949276_1950505.
- 18 H+ + 12 NADPH + 6 Malonyl-acyl-carrierprotein- + Fatty Acid (n-C5:0 ACP) -> 6 H2O + 6 CO2 + 12 NADP + 6 ACP + heptadecanoyl-ACP (n-C17:0ACP) in the cytosol. b-ketoacyl synthetase (C17:0) (EC 2.3.1.179, 2.3.1.41), encoded by NZ_CP043808_1_1949276_1950505.
- H+ + Malonyl-acyl-carrierprotein- -> CO2 + Acetyl-ACP in the cytosol. MALONYL-ACPDECARBOX-RXN (EC 2.3.1.179, 2.3.1.41), encoded by NZ_CP043808_1_1949276_1950505.
- H+ + Malonyl-acyl-carrierprotein- + Acetyl-ACP -> CO2 + Acetoacetyl-ACP + ACP in the cytosol. Acyl-[acyl-carrier-protein]:malonyl-[acyl-carrier-protein] C-acyltransferase (decarboxylating) (EC 2.3.1.180), encoded by NZ_CP043808_1_105929_107392 or NZ_CP043808_1_1947815_1948801 or NZ_CP043808_1_1949276_1950505 or NZ_CP043808_1_2447651_2446158 or NZ_CP043808_1_2898761_2900296.

Subsystem: oleate biosynthesis IV (anaerobic)